One subsystem of AGORA 1.03 Dyadobacter beijingensis DSM 21582, a genome-scale metabolic model of Dyadobacter beijingensis DSM 21582: 132 reactions and 90 genes.

1. Demand for ATP, Cytosolic
   ATP + Water -> ADP + proton + hydrogenphosphate  (cytosol)

2. DNA replication
   -> DNA replication  (cytosol)
   Genes: g.29596.CDS.4561 and g.29596.CDS.5563 and unknown gene and g.29596.CDS.3198 and g.29596.CDS.2780 and g.29596.CDS.2850 and unknown gene and g.29596.CDS.3626 and g.29596.CDS.3215 and g.29596.CDS.546 and g.29596.CDS.5554 and unknown genes and (g.29596.CDS.1071 or g.29596.CDS.5255) and unknown gene and g.29596.CDS.2391 and (g.29596.CDS.1204 or g.29596.CDS.1411) and g.29596.CDS.4111 and g.29596.CDS.313 and g.29596.CDS.4863 and g.29596.CDS.3850

3. Protein biosynthesis
   -> Protein biosynthesis  (cytosol)
   Genes: g.29596.CDS.2575 and g.29596.CDS.2801 and g.29596.CDS.1590 and g.29596.CDS.1524 and g.29596.CDS.4128 and unknown gene and g.29596.CDS.5737 and unknown genes and g.29596.CDS.1224 and g.29596.CDS.3665 and unknown gene and g.29596.CDS.6084 and unknown gene and g.29596.CDS.2120 and g.29596.CDS.2707 and g.29596.CDS.5435 and unknown genes and g.29596.CDS.333 and g.29596.CDS.1782 and g.29596.CDS.193 and g.29596.CDS.4648 and g.29596.CDS.1347 and g.29596.CDS.6077 and g.29596.CDS.156 and unknown genes and g.29596.CDS.1030 and g.29596.CDS.1733 and g.29596.CDS.1863 and g.29596.CDS.1640 and g.29596.CDS.2105 and g.29596.CDS.3516 and g.29596.CDS.3592 and g.29596.CDS.2904 and g.29596.CDS.4697 and g.29596.CDS.4217 and g.29596.CDS.5615 and g.29596.CDS.1914 and g.29596.CDS.3131 and unknown gene and g.29596.CDS.1534 and g.29596.CDS.1128 and g.29596.CDS.5847 and g.29596.CDS.1968 and g.29596.CDS.1755 and g.29596.CDS.5713 and g.29596.CDS.1700 and g.29596.CDS.1462 and g.29596.CDS.1355 and g.29596.CDS.1314 and g.29596.CDS.1511 and g.29596.CDS.1296 and g.29596.CDS.1831 and g.29596.CDS.756 and g.29596.CDS.4787 and unknown gene and g.29596.CDS.5125 and g.29596.CDS.3236 and g.29596.CDS.1263 and g.29596.CDS.1059 and unknown genes and g.29596.CDS.1650 and g.29596.CDS.2544 and g.29596.CDS.1015 and g.29596.CDS.6093 and g.29596.CDS.1684 and g.29596.CDS.3056 and g.29596.CDS.1440 and g.29596.CDS.1496 and unknown gene and g.29596.CDS.1691 and g.29596.CDS.5791 and g.29596.CDS.1793 and g.29596.CDS.4965

4. RNA transcription
   -> RNA transcription  (cytosol)
   Genes: unknown gene and g.29596.CDS.5286 and g.29596.CDS.5437 and g.29596.CDS.3088 and g.29596.CDS.6038 and g.29596.CDS.653 and unknown gene and g.29596.CDS.1101 and unknown gene and g.29596.CDS.6130 and g.29596.CDS.4280 and unknown gene and g.29596.CDS.774

Boundary reactions, cytosol, leaves the system: 2-(Hydroxymethyl)phenol; 5-deoxyribose; 5-Methylthio-D-ribose; L-homocysteine.

Boundary reactions, cytosol, both ways: 4,5-dihydroxy-2,3-pentanedione; Produced biomass.

Boundary reactions, extracellular space, both ways: (S)-propane-1,2-diol; meso-2,6-Diaminoheptanedioate; 2-Hydroxyphenylacetate; L-dopa; 3-methyl-2-oxopentanoate; 4-Aminobenzoate; 4-hydroxybenzoate; 5-hydroxy-L-tryptophan; acetate; N-acetyl-D-glucosamine; Adenosine; Adenosylcobalamin; 2-Oxoglutarate; L-alanine; L-arabinose; Arbutin; L-argininium(1+); L-asparagine; L-aspartate(1-); calcium(2+); Cob(I)alamin; Cob(II)alamin; Cadmium; cellobiose; L-cysteinylglycine; Citrate; Chloride; carbon dioxide; Co2+; Cu2+; L-cysteine; Cytidine; 2-deoxyadenosine; Deoxycytidine; Deoxyguanosine; Deoxyinosine; dopaminium(1+); 2-deoxy-D-ribose; Deoxyuridine; etha; Fe2+; Fe3+; D-Fructose; L-fucose; D-Galactose; galactitol; D-Galacturonate; D-Glucosamine; glycolaldehyde; D-glucose; D-gluconate; D-glucuronate; L-glutamine; L-glutamate(1-); glycine betaine; Glycerol; Reduced glutathione; Guanine; proton; Water; Hydrogen sulfide; Hg2+; histamium; Hypoxanthine; Inosine; Chicory inulin, 30 monosaccharide units (29 fru, 1 glc) on average; potassium; (R)-lactate; Lactose; L-lysinium(1+); Maltose; D-Mannose; Melibiose; D-Methionine; L-methionine; L-methionine-R-sulfoxide; L-Methionine Sulfoxide; magnesium; Mn2+; D-Mannitol; Sodium; Nicotinate; Ammonium; NMN; Nitric oxide; Nitrite; Nitrate; O2; Lead; L-phenylalanine; Protoheme; hydrogenphosphate; (R)-Pantothenate; propionate; Diphosphate; L-proline; Pyridoxamine; Pyridoxal; Pyridoxine; Raffinose; D-ribose; L-Rhamnose; Salicin; D-glucitol; L-serine; Sulfite; sulfate; Spermidine; serotonin(1+); Succinate; Sucrose; Thiamin; L-threonine; Thymidine; Trehalose; tryptaminium; tyraminium; L-tyrosine; Uridine; L-valine; aldehydo-D-xylose; Zinc.

Genes: g.29596.CDS.4561, g.29596.CDS.5563, g.29596.CDS.3198, g.29596.CDS.2780, g.29596.CDS.2850, g.29596.CDS.3626, g.29596.CDS.3215, g.29596.CDS.546, g.29596.CDS.5554, g.29596.CDS.1071, g.29596.CDS.5255, g.29596.CDS.2391, g.29596.CDS.1204, g.29596.CDS.1411, g.29596.CDS.4111, g.29596.CDS.313, g.29596.CDS.4863, g.29596.CDS.3850, g.29596.CDS.2575, g.29596.CDS.2801, g.29596.CDS.1590, g.29596.CDS.1524, g.29596.CDS.4128, g.29596.CDS.5737, g.29596.CDS.1224, g.29596.CDS.3665, g.29596.CDS.6084, g.29596.CDS.2120, g.29596.CDS.2707, g.29596.CDS.5435, g.29596.CDS.333, g.29596.CDS.1782, g.29596.CDS.193, g.29596.CDS.4648, g.29596.CDS.1347, g.29596.CDS.6077, g.29596.CDS.156, g.29596.CDS.1030, g.29596.CDS.1733, g.29596.CDS.1863, g.29596.CDS.1640, g.29596.CDS.2105, g.29596.CDS.3516, g.29596.CDS.3592, g.29596.CDS.2904, g.29596.CDS.4697, g.29596.CDS.4217, g.29596.CDS.5615, g.29596.CDS.1914, g.29596.CDS.3131, g.29596.CDS.1534, g.29596.CDS.1128, g.29596.CDS.5847, g.29596.CDS.1968, g.29596.CDS.1755, g.29596.CDS.5713, g.29596.CDS.1700, g.29596.CDS.1462, g.29596.CDS.1355, g.29596.CDS.1314, g.29596.CDS.1511, g.29596.CDS.1296, g.29596.CDS.1831, g.29596.CDS.756, g.29596.CDS.4787, g.29596.CDS.5125, g.29596.CDS.3236, g.29596.CDS.1263, g.29596.CDS.1059, g.29596.CDS.1650, g.29596.CDS.2544, g.29596.CDS.1015, g.29596.CDS.6093, g.29596.CDS.1684, g.29596.CDS.3056, g.29596.CDS.1440, g.29596.CDS.1496, g.29596.CDS.1691, g.29596.CDS.5791, g.29596.CDS.1793, g.29596.CDS.4965, g.29596.CDS.5286, g.29596.CDS.5437, g.29596.CDS.3088, g.29596.CDS.6038, g.29596.CDS.653, g.29596.CDS.1101, g.29596.CDS.6130, g.29596.CDS.4280, g.29596.CDS.774

Subsystem: Exchange/demand reaction